One subsystem of SRR9220271.asm1 (Gibbons-Lab/2021_microbiome_course_data), a genome-scale metabolic model of an organism or community that the file does not name: 7 reactions and 4 genes.
The model file names no subsystems; reactions are grouped by the subsystem or pathway that their identifiers have in BiGG, VMH, KEGG or MetaCyc, so a group may be only a fragment of its pathway.

1. Hydroxymethylglutaryl CoA reductase, EC 1.1.1.34
   CoA + R Mevalonate + 2 NADP+ ⇌ 2 H+ + Hydroxymethylglutaryl CoA + 2 NADPH  (cytosol)
   Genes: k141_36_49

2. Mevalonate kinase  atp, EC 2.7.1.36
   ATP + R Mevalonate → R 5 Phosphomevalonate + ADP + H+  (cytosol)
   Genes: k141_55_71

3. Phosphomevalonate kinase, EC 2.7.4.2
   R 5 Phosphomevalonate + ATP → R 5 Diphosphomevalonate + ADP  (cytosol)
   Genes: k141_55_73

4. Diphosphomevalonate decarboxylase, EC 4.1.1.33
   R 5 Diphosphomevalonate + ATP → ADP + CO2 + Isopentenyl diphosphate + Phosphate  (cytosol)
   Genes: k141_55_72

5. Mevalonate kinase  ctp, EC 2.7.1.36
   CTP + R Mevalonate → R 5 Phosphomevalonate + CDP + H+  (cytosol)
   Genes: k141_55_71

6. Mevalonate kinase  gtp, EC 2.7.1.36
   GTP + R Mevalonate → R 5 Phosphomevalonate + GDP + H+  (cytosol)
   Genes: k141_55_71

7. Mevalonate kinase  utp, EC 2.7.1.36
   R Mevalonate + UTP → R 5 Phosphomevalonate + H+ + UDP  (cytosol)
   Genes: k141_55_71

Genes: k141_55_72, k141_36_49, k141_55_71, k141_55_73

Subsystem: Sterol Biosynthesis